Fatty acid synthesis in Enterococcus faecium HF50215
Subsystem of AGORA2 Enterococcus faecium HF50215, a genome-scale metabolic model of Enterococcus faecium HF50215, version 2.01. It holds 101 reactions and 6 genes.

1. 2-methylpropionyl-ACPmalonyl-[acyl-carrier-protein] C-acyltransferase (decarboxylating), EC 2.3.1.41
   2-methylpropionyl-ACP,isobutyryl-ACP + proton + Malonyl-[acyl-carrier protein] => 4-methyl-3-oxo-pentanoyl-ACP + acyl carrier protein + Carbon dioxide  (cytosol)
   Genes: SSG_RS17065 and SSG_RS17085

2. 4-methyl-3-oxo-pentanoyl-ACPNADP+ oxidoreductase, EC 1.1.1.100
   4-methyl-3-oxo-pentanoyl-ACP + proton + Nicotinamide adenine dinucleotide phosphate - reduced <=> 4-methyl-3-hydroxy-pentanoyl-ACP + Nicotinamide adenine dinucleotide phosphate  (cytosol)
   Genes: SSG_RS17080 or SSG_RS04255

3. 3-methylbutanoyl-ACPmalonyl-[acyl-carrier-protein] C-acyltransferase (decarboxylating), EC 2.3.1.41
   3-methylbutanoyl-ACP,isovaleryl-ACP + proton + Malonyl-[acyl-carrier protein] => 5-methyl-3-oxo-hexanoyl-ACP + acyl carrier protein + Carbon dioxide  (cytosol)
   Genes: SSG_RS17065 and SSG_RS17085

4. 5-methyl-3-oxo-hexanoyl-ACPNADP+ oxidoreductase, EC 1.1.1.100
   5-methyl-3-oxo-hexanoyl-ACP + proton + Nicotinamide adenine dinucleotide phosphate - reduced <=> 5-methyl-3-hydroxy-hexanoyl-ACP + Nicotinamide adenine dinucleotide phosphate  (cytosol)
   Genes: SSG_RS17080 or SSG_RS04255

5. 5-methyl-3-hydroxy-hexanoyl-ACP hydro-lyase, EC 4.2.1.59
   5-methyl-3-hydroxy-hexanoyl-ACP => 5-methyl-trans-hex-2-enoyl-ACP + Water  (cytosol)

6. 5-methyl-trans-hex-2-enoyl-ACPNAD+ oxidoreductase (A-specific), EC 1.3.1.9
   5-methyl-trans-hex-2-enoyl-ACP + proton + Nicotinamide adenine dinucleotide - reduced => 5-methyl-hexanoyl-ACP + Nicotinamide adenine dinucleotide  (cytosol)
   Genes: SSG_RS10370

7. 5-methyl-hexanoyl-ACPmalonyl-[acyl-carrier-protein] C-acyltransferase (decarboxylating), EC 2.3.1.41
   5-methyl-hexanoyl-ACP + proton + Malonyl-[acyl-carrier protein] => 7-methyl-3-oxo-octanoyl-ACP + acyl carrier protein + Carbon dioxide  (cytosol)
   Genes: SSG_RS17085 and SSG_RS17065

8. 7-methyl-3-oxo-octanoyl-ACPNADP+ oxidoreductase, EC 1.1.1.100
   7-methyl-3-oxo-octanoyl-ACP + proton + Nicotinamide adenine dinucleotide phosphate - reduced <=> 7-methyl-3-hydroxy-octanoyl-ACP + Nicotinamide adenine dinucleotide phosphate  (cytosol)
   Genes: SSG_RS04255 or SSG_RS17080

9. 7-methyl-3-hydroxy-octanoyl-ACP hydro-lyase, EC 4.2.1.59
   7-methyl-3-hydroxy-octanoyl-ACP => 7-methyl-trans-oct-2-enoyl-ACP + Water  (cytosol)

10. 7-methyl-trans-oct-2-enoyl-ACPNAD+ oxidoreductase (A-specific), EC 1.3.1.9
   7-methyl-trans-oct-2-enoyl-ACP + proton + Nicotinamide adenine dinucleotide - reduced => 7-methyl-octanoyl-ACP + Nicotinamide adenine dinucleotide  (cytosol)
   Genes: SSG_RS10370

11. 7-methyl-octanoyl-ACPmalonyl-[acyl-carrier-protein] C-acyltransferase (decarboxylating), EC 2.3.1.41
   7-methyl-octanoyl-ACP + proton + Malonyl-[acyl-carrier protein] => 9-methyl-3-oxo-decanoyl-ACP + acyl carrier protein + Carbon dioxide  (cytosol)
   Genes: SSG_RS17085 and SSG_RS17065

12. 9-methyl-3-oxo-decanoyl-ACPNADP+ oxidoreductase, EC 1.1.1.100
   9-methyl-3-oxo-decanoyl-ACP + proton + Nicotinamide adenine dinucleotide phosphate - reduced <=> 9-methyl-3-hydroxy-decanoyl-ACP + Nicotinamide adenine dinucleotide phosphate  (cytosol)
   Genes: SSG_RS04255 or SSG_RS17080

13. 9-methyl-3-hydroxy-decanoyl-ACP hydro-lyase, EC 4.2.1.59
   9-methyl-3-hydroxy-decanoyl-ACP => 9-methyl-trans-dec-2-enoyl-ACP + Water  (cytosol)

14. 9-methyl-trans-dec-2-enoyl-ACPNAD+ oxidoreductase (A-specific), EC 1.3.1.9
   9-methyl-trans-dec-2-enoyl-ACP + proton + Nicotinamide adenine dinucleotide - reduced => 9-methyl-decanoyl-ACP + Nicotinamide adenine dinucleotide  (cytosol)
   Genes: SSG_RS10370

15. 9-methyl-decanoyl-ACPmalonyl-[acyl-carrier-protein] C-acyltransferase (decarboxylating), EC 2.3.1.41
   9-methyl-decanoyl-ACP + proton + Malonyl-[acyl-carrier protein] => 11-methyl-3-oxo-dodecanoyl-ACP + acyl carrier protein + Carbon dioxide  (cytosol)
   Genes: SSG_RS17085 and SSG_RS17065

16. 11-methyl-3-oxo-dodecanoyl-ACPNADP+ oxidoreductase, EC 1.1.1.100
   11-methyl-3-oxo-dodecanoyl-ACP + proton + Nicotinamide adenine dinucleotide phosphate - reduced <=> 11-methyl-3-hydroxy-dodecanoyl-ACP + Nicotinamide adenine dinucleotide phosphate  (cytosol)
   Genes: SSG_RS04255 or SSG_RS17080

17. 11-methyl-3-hydroxy-dodecanoyl-ACP hydro-lyase, EC 4.2.1.59
   11-methyl-3-hydroxy-dodecanoyl-ACP => 11-methyl-trans-dodec-2-enoyl-ACP + Water  (cytosol)

18. 11-methyl-trans-dodec-2-enoyl-ACPNAD+ oxidoreductase (A-specific), EC 1.3.1.9
   11-methyl-trans-dodec-2-enoyl-ACP + proton + Nicotinamide adenine dinucleotide - reduced => 11-methyl-dodecanoyl-ACP + Nicotinamide adenine dinucleotide  (cytosol)
   Genes: SSG_RS10370

19. 11-methyl-dodecanoyl-ACPmalonyl-[acyl-carrier-protein] C-acyltransferase (decarboxylating), EC 2.3.1.41
   11-methyl-dodecanoyl-ACP + proton + Malonyl-[acyl-carrier protein] => 13-methyl-3-oxo-tetra-decanoyl-ACP + acyl carrier protein + Carbon dioxide  (cytosol)
   Genes: SSG_RS17085 and SSG_RS17065

20. 13-methyl-3-oxo-tetra-decanoyl-ACPNADP+ oxidoreductase, EC 1.1.1.100
   13-methyl-3-oxo-tetra-decanoyl-ACP + proton + Nicotinamide adenine dinucleotide phosphate - reduced <=> 13-methyl-3-hydroxy-tetra-decanoyl-ACP + Nicotinamide adenine dinucleotide phosphate  (cytosol)
   Genes: SSG_RS04255 or SSG_RS17080

21. 13-methyl-3-hydroxy-tetra-decanoyl-ACP hydro-lyase, EC 4.2.1.59
   13-methyl-3-hydroxy-tetra-decanoyl-ACP => 13-methyl-trans-tetra-dec-2-enoyl-ACP + Water  (cytosol)

22. 13-methyl-trans-tetra-dec-2-enoyl-ACPNAD+ oxidoreductase (A-specific), EC 1.3.1.9
   13-methyl-trans-tetra-dec-2-enoyl-ACP + proton + Nicotinamide adenine dinucleotide - reduced => 13-methyl-tetra-decanoyl-ACP + Nicotinamide adenine dinucleotide  (cytosol)
   Genes: SSG_RS10370

23. 13-methyl-tetra-decanoyl-ACPmalonyl-[acyl-carrier-protein] C-acyltransferase (decarboxylating), EC 2.3.1.41
   13-methyl-tetra-decanoyl-ACP + proton + Malonyl-[acyl-carrier protein] => 15-methyl-3-oxo-hexa-decanoyl-ACP + acyl carrier protein + Carbon dioxide  (cytosol)
   Genes: SSG_RS17065 and SSG_RS17085

24. 15-methyl-3-oxo-hexa-decanoyl-ACPNADP+ oxidoreductase, EC 1.1.1.100
   15-methyl-3-oxo-hexa-decanoyl-ACP + proton + Nicotinamide adenine dinucleotide phosphate - reduced <=> 15-methyl-3-hydroxy-hexa-decanoyl-ACP + Nicotinamide adenine dinucleotide phosphate  (cytosol)
   Genes: SSG_RS17080 or SSG_RS04255

25. 15-methyl-3-hydroxy-hexa-decanoyl-ACP hydro-lyase, EC 4.2.1.59
   15-methyl-3-hydroxy-hexa-decanoyl-ACP => 15-methyl-trans-hexa-dec-2-enoyl-ACP + Water  (cytosol)

26. 15-methyl-trans-hexa-dec-2-enoyl-ACPNAD+ oxidoreductase (A-specific), EC 1.3.1.9
   15-methyl-trans-hexa-dec-2-enoyl-ACP + proton + Nicotinamide adenine dinucleotide - reduced => 15-methyl-hexa-decanoyl-ACP + Nicotinamide adenine dinucleotide  (cytosol)
   Genes: SSG_RS10370

27. 4-methyl-3-oxo-hexanoyl-ACPmalonyl-[acyl-carrier-protein] C-acyltransferase (decarboxylating), EC 2.3.1.41
   2-methylbutanoyl-ACP,2-methylbutyryl-ACP + proton + Malonyl-[acyl-carrier protein] => 4-methyl-3-oxo-hexanoyl-ACP + acyl carrier protein + Carbon dioxide  (cytosol)
   Genes: SSG_RS17085 and SSG_RS17065

28. 4-methyl-3-oxo-hexanoyl-ACPNADP+ oxidoreductase, EC 1.1.1.100
   4-methyl-3-oxo-hexanoyl-ACP + proton + Nicotinamide adenine dinucleotide phosphate - reduced <=> 4-methyl-3-hydroxy-hexanoyl-ACP + Nicotinamide adenine dinucleotide phosphate  (cytosol)
   Genes: SSG_RS04255 or SSG_RS17080

29. 4-methyl-3-hydroxy-hexanoyl-ACP hydro-lyase, EC 4.2.1.59
   4-methyl-3-hydroxy-hexanoyl-ACP => 4-methyl-trans-hex-2-enoyl-ACP + Water  (cytosol)

30. 4-methyl-trans-hex-2-enoyl-ACPNAD+ oxidoreductase (A-specific), EC 1.3.1.9
   4-methyl-trans-hex-2-enoyl-ACP + proton + Nicotinamide adenine dinucleotide - reduced => 4-methyl-hexanoyl-ACP + Nicotinamide adenine dinucleotide  (cytosol)
   Genes: SSG_RS10370

31. 4-methyl-hexanoyl-ACPmalonyl-[acyl-carrier-protein] C-acyltransferase (decarboxylating), EC 2.3.1.41
   4-methyl-hexanoyl-ACP + proton + Malonyl-[acyl-carrier protein] => 6-methyl-3-oxo-octanoyl-ACP + acyl carrier protein + Carbon dioxide  (cytosol)
   Genes: SSG_RS17085 and SSG_RS17065

32. 6-methyl-3-oxo-octanoyl-ACPNADP+ oxidoreductase, EC 1.1.1.100
   6-methyl-3-oxo-octanoyl-ACP + proton + Nicotinamide adenine dinucleotide phosphate - reduced <=> 6-methyl-3-hydroxy-octanoyl-ACP + Nicotinamide adenine dinucleotide phosphate  (cytosol)
   Genes: SSG_RS04255 or SSG_RS17080

33. 6-methyl-3-hydroxy-octanoyl-ACP hydro-lyase, EC 4.2.1.59
   6-methyl-3-hydroxy-octanoyl-ACP => 6-methyl-trans-oct-2-enoyl-ACP + Water  (cytosol)

34. 6-methyl-trans-oct-2-enoyl-ACPNAD+ oxidoreductase (A-specific), EC 1.3.1.9
   6-methyl-trans-oct-2-enoyl-ACP + proton + Nicotinamide adenine dinucleotide - reduced => 6-methyl-octanoyl-ACP + Nicotinamide adenine dinucleotide  (cytosol)
   Genes: SSG_RS10370

35. 6-methyl-octanoyl-ACPmalonyl-[acyl-carrier-protein] C-acyltransferase (decarboxylating), EC 2.3.1.41
   6-methyl-octanoyl-ACP + proton + Malonyl-[acyl-carrier protein] => 8-methyl-3-oxo-decanoyl-ACP + acyl carrier protein + Carbon dioxide  (cytosol)
   Genes: SSG_RS17085 and SSG_RS17065

36. 8-methyl-3-oxo-decanoyl-ACPNADP+ oxidoreductase, EC 1.1.1.100
   8-methyl-3-oxo-decanoyl-ACP + proton + Nicotinamide adenine dinucleotide phosphate - reduced <=> 8-methyl-3-hydroxy-decanoyl-ACP + Nicotinamide adenine dinucleotide phosphate  (cytosol)
   Genes: SSG_RS04255 or SSG_RS17080

37. 8-methyl-3-hydroxy-decanoyl-ACP hydro-lyase, EC 4.2.1.59
   8-methyl-3-hydroxy-decanoyl-ACP => 8-methyl-trans-dec-2-enoyl-ACP + Water  (cytosol)

38. 8-methyl-trans-dec-2-enoyl-ACPNAD+ oxidoreductase (A-specific), EC 1.3.1.9
   8-methyl-trans-dec-2-enoyl-ACP + proton + Nicotinamide adenine dinucleotide - reduced => 8-methyl-decanoyl-ACP + Nicotinamide adenine dinucleotide  (cytosol)
   Genes: SSG_RS10370

39. 8-methyl-decanoyl-ACPmalonyl-[acyl-carrier-protein] C-acyltransferase (decarboxylating), EC 2.3.1.41
   8-methyl-decanoyl-ACP + proton + Malonyl-[acyl-carrier protein] => 10-methyl-3-oxo-dodecanoyl-ACP + acyl carrier protein + Carbon dioxide  (cytosol)
   Genes: SSG_RS17085 and SSG_RS17065

40. 10-methyl-3-oxo-dodecanoyl-ACPNADP+ oxidoreductase, EC 1.1.1.100
   10-methyl-3-oxo-dodecanoyl-ACP + proton + Nicotinamide adenine dinucleotide phosphate - reduced <=> 10-methyl-3-hydroxy-dodecanoyl-ACP + Nicotinamide adenine dinucleotide phosphate  (cytosol)
   Genes: SSG_RS04255 or SSG_RS17080

41. 10-methyl-3-hydroxy-dodecanoyl-ACP hydro-lyase, EC 4.2.1.59
   10-methyl-3-hydroxy-dodecanoyl-ACP => 10-methyl-trans-dodec-2-enoyl-ACP + Water  (cytosol)

42. 10-methyl-trans-dodec-2-enoyl-ACPNAD+ oxidoreductase (A-specific), EC 1.3.1.9
   10-methyl-trans-dodec-2-enoyl-ACP + proton + Nicotinamide adenine dinucleotide - reduced => 10-methyl-dodecanoyl-ACP + Nicotinamide adenine dinucleotide  (cytosol)
   Genes: SSG_RS10370

43. 10-methyl-dodecanoyl-ACPmalonyl-[acyl-carrier-protein] C-acyltransferase (decarboxylating), EC 2.3.1.41
   10-methyl-dodecanoyl-ACP + proton + Malonyl-[acyl-carrier protein] => 12-methyl-3-oxo-tetra-decanoyl-ACP + acyl carrier protein + Carbon dioxide  (cytosol)
   Genes: SSG_RS17065 and SSG_RS17085

44. 12-methyl-3-oxo-tetra-decanoyl-ACPNADP+ oxidoreductase, EC 1.1.1.100
   12-methyl-3-oxo-tetra-decanoyl-ACP + proton + Nicotinamide adenine dinucleotide phosphate - reduced <=> 12-methyl-3-hydroxy-tetra-decanoyl-ACP + Nicotinamide adenine dinucleotide phosphate  (cytosol)
   Genes: SSG_RS17080 or SSG_RS04255

45. 12-methyl-3-hydroxy-tetra-decanoyl-ACP hydro-lyase, EC 4.2.1.59
   12-methyl-3-hydroxy-tetra-decanoyl-ACP => 12-methyl-trans-tetra-dec-2-enoyl-ACP + Water  (cytosol)

46. 12-methyl-trans-tetra-dec-2-enoyl-ACPNAD+ oxidoreductase (A-specific), EC 1.3.1.9
   12-methyl-trans-tetra-dec-2-enoyl-ACP + proton + Nicotinamide adenine dinucleotide - reduced => 12-methyl-tetra-decanoyl-ACP + Nicotinamide adenine dinucleotide  (cytosol)
   Genes: SSG_RS10370

47. 12-methyl-tetra-decanoyl-ACPmalonyl-[acyl-carrier-protein] C-acyltransferase (decarboxylating), EC 2.3.1.41
   12-methyl-tetra-decanoyl-ACP + proton + Malonyl-[acyl-carrier protein] => 14-methyl-3-oxo-hexa-decanoyl-ACP + acyl carrier protein + Carbon dioxide  (cytosol)
   Genes: SSG_RS17065 and SSG_RS17085

48. 14-methyl-3-oxo-hexa-decanoyl-ACPNADP+ oxidoreductase, EC 1.1.1.100
   14-methyl-3-oxo-hexa-decanoyl-ACP + proton + Nicotinamide adenine dinucleotide phosphate - reduced <=> 14-methyl-3-hydroxy-hexa-decanoyl-ACP + Nicotinamide adenine dinucleotide phosphate  (cytosol)
   Genes: SSG_RS04255 or SSG_RS17080

49. 14-methyl-3-hydroxy-hexa-decanoyl-ACP hydro-lyase, EC 4.2.1.59
   14-methyl-3-hydroxy-hexa-decanoyl-ACP => 14-methyl-trans-hexa-dec-2-enoyl-ACP + Water  (cytosol)

50. 14-methyl-trans-hexa-dec-2-enoyl-ACPNAD+ oxidoreductase (A-specific), EC 1.3.1.9
   14-methyl-trans-hexa-dec-2-enoyl-ACP + proton + Nicotinamide adenine dinucleotide - reduced => 14-methyl-hexa-decanoyl-ACP + Nicotinamide adenine dinucleotide  (cytosol)
   Genes: SSG_RS10370

51. enoyl-[acyl-carrier-protein] reductase (NADH) (n-C10:0), EC 1.3.1.9
   proton + Nicotinamide adenine dinucleotide - reduced + trans-Dec-2-enoyl-[acyl-carrier protein] => Decanoyl-ACP (n-C10:0ACP) + Nicotinamide adenine dinucleotide  (cytosol)
   Genes: SSG_RS10370

52. 3-oxoacyl-[acyl-carrier-protein] synthase (n-C12:0), EC 2.3.1.41
   Decanoyl-ACP (n-C10:0ACP) + proton + Malonyl-[acyl-carrier protein] => 3-Oxododecanoyl-[acyl-carrier protein] + acyl carrier protein + Carbon dioxide  (cytosol)
   Genes: SSG_RS17065 and SSG_RS17085

53. 3-oxoacyl-[acyl-carrier-protein] reductase (n-C12:0), EC 1.1.1.100
   3-Oxododecanoyl-[acyl-carrier protein] + proton + Nicotinamide adenine dinucleotide phosphate - reduced <=> (R)-3-Hydroxydodecanoyl-[acyl-carrier protein] + Nicotinamide adenine dinucleotide phosphate  (cytosol)
   Genes: SSG_RS17080 or SSG_RS04255

54. 10-methyl-trans-undec-2-enoyl-ACPNAD+ oxidoreductase (A-specific), EC 1.3.1.9
   10-methyl-trans-undec-2-enoyl-ACP + proton + Nicotinamide adenine dinucleotide - reduced => 10-methyl-undecanoyl-ACP + Nicotinamide adenine dinucleotide  (cytosol)
   Genes: SSG_RS10370

55. 10-methyl-undecanoyl-ACPmalonyl-[acyl-carrier-protein] C-acyltransferase (decarboxylating), EC 2.3.1.41
   10-methyl-undecanoyl-ACP + proton + Malonyl-[acyl-carrier protein] => 12-methyl-3-oxo-tridecanoyl-ACP + acyl carrier protein + Carbon dioxide  (cytosol)
   Genes: SSG_RS17065 and SSG_RS17085

56. 12-methyl-3-oxo-tridecanoyl-ACPNADP+ oxidoreductase, EC 1.1.1.100
   12-methyl-3-oxo-tridecanoyl-ACP + proton + Nicotinamide adenine dinucleotide phosphate - reduced <=> 12-methyl-3-hydroxy-tridecanoyl-ACP + Nicotinamide adenine dinucleotide phosphate  (cytosol)
   Genes: SSG_RS04255 or SSG_RS17080

57. enoyl-[acyl-carrier-protein] reductase (NADH) (n-C12:0), EC 1.3.1.9
   proton + Nicotinamide adenine dinucleotide - reduced + trans-Dodec-2-enoyl-[acyl-carrier protein] => Dodecanoyl-ACP (n-C12:0ACP) + Nicotinamide adenine dinucleotide  (cytosol)
   Genes: SSG_RS10370

58. 3-oxoacyl-[acyl-carrier-protein] synthase (n-C14:0), EC 2.3.1.41
   Dodecanoyl-ACP (n-C12:0ACP) + proton + Malonyl-[acyl-carrier protein] => 3-Oxotetradecanoyl-[acyl-carrier protein] + acyl carrier protein + Carbon dioxide  (cytosol)
   Genes: SSG_RS17065 and SSG_RS17085

59. 3-oxoacyl-[acyl-carrier-protein] reductase (n-C14:0), EC 1.1.1.100
   3-Oxotetradecanoyl-[acyl-carrier protein] + proton + Nicotinamide adenine dinucleotide phosphate - reduced <=> (R)-3-Hydroxytetradecanoyl-[acyl-carrier protein] + Nicotinamide adenine dinucleotide phosphate  (cytosol)
   Genes: SSG_RS04255 or SSG_RS17080

60. 12-methyl-trans-tridec-2-enoyl-ACPNAD+ oxidoreductase (A-specific), EC 1.3.1.9
   12-methyl-trans-tridec-2-enoyl-ACP + proton + Nicotinamide adenine dinucleotide - reduced => 12-methyl-tridecanoyl-ACP + Nicotinamide adenine dinucleotide  (cytosol)
   Genes: SSG_RS10370

61. 12-methyl-tridecanoyl-ACPmalonyl-[acyl-carrier-protein] C-acyltransferase (decarboxylating), EC 2.3.1.41
   12-methyl-tridecanoyl-ACP + proton + Malonyl-[acyl-carrier protein] => 14-methyl-3-oxo-pentadecanoyl-ACP + acyl carrier protein + Carbon dioxide  (cytosol)
   Genes: SSG_RS17065 and SSG_RS17085

62. 14-methyl-3-oxo-pentadecanoyl-ACPNADP+ oxidoreductase, EC 1.1.1.100
   14-methyl-3-oxo-pentadecanoyl-ACP + proton + Nicotinamide adenine dinucleotide phosphate - reduced <=> 14-methyl-3-hydroxy-pentadecanoyl-ACP + Nicotinamide adenine dinucleotide phosphate  (cytosol)
   Genes: SSG_RS17080 or SSG_RS04255

63. enoyl-[acyl-carrier-protein] reductase (NADH) (n-C14:0), EC 1.3.1.9
   proton + Nicotinamide adenine dinucleotide - reduced + trans-Tetradec-2-enoyl-[acyl-carrier protein] => Myristoyl-ACP (n-C14:0ACP) + Nicotinamide adenine dinucleotide  (cytosol)
   Genes: SSG_RS10370

64. 3-oxoacyl-[acyl-carrier-protein] synthase (n-C16:0), EC 2.3.1.41
   proton + Malonyl-[acyl-carrier protein] + Myristoyl-ACP (n-C14:0ACP) => 3-Oxohexadecanoyl-[acyl-carrier protein] + acyl carrier protein + Carbon dioxide  (cytosol)
   Genes: SSG_RS17065 and SSG_RS17085

65. 3-oxoacyl-[acyl-carrier-protein] reductase (n-C16:0), EC 1.1.1.100
   3-Oxohexadecanoyl-[acyl-carrier protein] + proton + Nicotinamide adenine dinucleotide phosphate - reduced <=> R-3-hydroxypalmitoyl-[acyl-carrier protein] + Nicotinamide adenine dinucleotide phosphate  (cytosol)
   Genes: SSG_RS04255 or SSG_RS17080

66. 14-methyl-trans-pentadec-2-enoyl-ACPNAD+ oxidoreductase (A-specific), EC 1.3.1.9
   14-methyl-trans-pentadec-2-enoyl-ACP + proton + Nicotinamide adenine dinucleotide - reduced => 14-methyl-pentadecanoyl-ACP + Nicotinamide adenine dinucleotide  (cytosol)
   Genes: SSG_RS10370

67. enoyl-[acyl-carrier-protein] reductase (NADH) (n-C16:0), EC 1.3.1.9
   proton + Nicotinamide adenine dinucleotide - reduced + trans-Hexadec-2-enoyl-[acyl-carrier protein] => Nicotinamide adenine dinucleotide + Palmitoyl-ACP (n-C16:0ACP)  (cytosol)
   Genes: SSG_RS10370

68. 3-oxoacyl-[acyl-carrier-protein] synthase (n-C18:0), EC 2.3.1.41
   proton + Malonyl-[acyl-carrier protein] + Palmitoyl-ACP (n-C16:0ACP) => 3-Oxooctadecanoyl-[acyl-carrier protein] + acyl carrier protein + Carbon dioxide  (cytosol)
   Genes: SSG_RS17085 and SSG_RS17065

69. 3-oxoacyl-[acyl-carrier-protein] reductase (n-C18:0), EC 1.1.1.100
   3-Oxooctadecanoyl-[acyl-carrier protein] + proton + Nicotinamide adenine dinucleotide phosphate - reduced <=> (R)-3-Hydroxyoctadecanoyl-[acyl-carrier protein] + Nicotinamide adenine dinucleotide phosphate  (cytosol)
   Genes: SSG_RS04255 or SSG_RS17080

70. enoyl-[acyl-carrier-protein] reductase (NADH) (n-C18:0), EC 1.3.1.9
   proton + Nicotinamide adenine dinucleotide - reduced + trans-octadec-2-enoyl-[acyl-carrier protein] => Nicotinamide adenine dinucleotide + Octadecanoyl-ACP (n-C18:0ACP)  (cytosol)
   Genes: SSG_RS10370

71. enoyl-[acyl-carrier-protein] reductase (NADH) (n-C4:0), EC 1.3.1.9
   But-2-enoyl-[acyl-carrier protein] + proton + Nicotinamide adenine dinucleotide - reduced => Butyryl-ACP (n-C4:0ACP) + Nicotinamide adenine dinucleotide  (cytosol)
   Genes: SSG_RS10370

72. 3-oxoacyl-[acyl-carrier-protein] synthase (n-C6:0), EC 2.3.1.41
   Butyryl-ACP (n-C4:0ACP) + proton + Malonyl-[acyl-carrier protein] => 3-Oxohexanoyl-[acyl-carrier protein] + acyl carrier protein + Carbon dioxide  (cytosol)
   Genes: SSG_RS17065 and SSG_RS17085

73. 3-oxoacyl-[acyl-carrier-protein] reductase (n-C6:0), EC 1.1.1.100
   3-Oxohexanoyl-[acyl-carrier protein] + proton + Nicotinamide adenine dinucleotide phosphate - reduced <=> (R)-3-Hydroxyhexanoyl-[acyl-carrier protein] + Nicotinamide adenine dinucleotide phosphate  (cytosol)
   Genes: SSG_RS04255 or SSG_RS17080

74. 4-methyl-trans-pent-2-enoyl-ACPNAD+ oxidoreductase (A-specific), EC 1.3.1.9
   4-methyl-trans-pent-2-enoyl-ACP + proton + Nicotinamide adenine dinucleotide - reduced => 4-methyl-pentanoyl-ACP + Nicotinamide adenine dinucleotide  (cytosol)
   Genes: SSG_RS10370

75. 4-methyl-pentanoyl-ACPmalonyl-[acyl-carrier-protein] C-acyltransferase (decarboxylating), EC 2.3.1.41
   4-methyl-pentanoyl-ACP + proton + Malonyl-[acyl-carrier protein] => 6-methyl-3-oxo-heptanoyl-ACP + acyl carrier protein + Carbon dioxide  (cytosol)
   Genes: SSG_RS17065 and SSG_RS17085

76. 6-methyl-3-oxo-heptanoyl-ACPNADP+ oxidoreductase, EC 1.1.1.100
   6-methyl-3-oxo-heptanoyl-ACP + proton + Nicotinamide adenine dinucleotide phosphate - reduced <=> 6-methyl-3-hydroxy-heptanoyl-ACP + Nicotinamide adenine dinucleotide phosphate  (cytosol)
   Genes: SSG_RS17080 or SSG_RS04255

77. enoyl-[acyl-carrier-protein] reductase (NADH) (n-C6:0), EC 1.3.1.9
   proton + Nicotinamide adenine dinucleotide - reduced + trans-Hex-2-enoyl-[acyl-carrier protein] => Hexanoyl-ACP (n-C6:0ACP) + Nicotinamide adenine dinucleotide  (cytosol)
   Genes: SSG_RS10370

78. 3-oxoacyl-[acyl-carrier-protein] synthase (n-C8:0), EC 2.3.1.41
   proton + Hexanoyl-ACP (n-C6:0ACP) + Malonyl-[acyl-carrier protein] => 3-Oxooctanoyl-[acyl-carrier protein] + acyl carrier protein + Carbon dioxide  (cytosol)
   Genes: SSG_RS17065 and SSG_RS17085

79. 3-oxoacyl-[acyl-carrier-protein] reductase (n-C8:0), EC 1.1.1.100
   3-Oxooctanoyl-[acyl-carrier protein] + proton + Nicotinamide adenine dinucleotide phosphate - reduced <=> (R)-3-Hydroxyoctanoyl-[acyl-carrier protein] + Nicotinamide adenine dinucleotide phosphate  (cytosol)
   Genes: SSG_RS04255 or SSG_RS17080

80. 6-methyl-trans-hept-2-enoyl-ACPNAD+ oxidoreductase (A-specific), EC 1.3.1.9
   6-methyl-trans-hept-2-enoyl-ACP + proton + Nicotinamide adenine dinucleotide - reduced => 6-methyl-heptanoyl-ACP + Nicotinamide adenine dinucleotide  (cytosol)
   Genes: SSG_RS10370

81. 6-methyl-heptanoyl-ACPmalonyl-[acyl-carrier-protein] C-acyltransferase (decarboxylating), EC 2.3.1.41
   6-methyl-heptanoyl-ACP + proton + Malonyl-[acyl-carrier protein] => 8-methyl-3-oxo-nonanoyl-ACP + acyl carrier protein + Carbon dioxide  (cytosol)
   Genes: SSG_RS17065 and SSG_RS17085

82. 8-methyl-3-oxo-nonanoyl-ACPNADP+ oxidoreductase, EC 1.1.1.100
   8-methyl-3-oxo-nonanoyl-ACP + proton + Nicotinamide adenine dinucleotide phosphate - reduced <=> 8-methyl-3-hydroxy-nonanoyl-ACP + Nicotinamide adenine dinucleotide phosphate  (cytosol)
   Genes: SSG_RS17080 or SSG_RS04255

83. enoyl-[acyl-carrier-protein] reductase (NADH) (n-C8:0), EC 1.3.1.9
   proton + Nicotinamide adenine dinucleotide - reduced + trans-Oct-2-enoyl-[acyl-carrier protein] => Nicotinamide adenine dinucleotide + Octanoyl-ACP (n-C8:0ACP)  (cytosol)
   Genes: SSG_RS10370

84. 3-oxoacyl-[acyl-carrier-protein] synthase (n-C10:0), EC 2.3.1.41
   proton + Malonyl-[acyl-carrier protein] + Octanoyl-ACP (n-C8:0ACP) => 3-Oxodecanoyl-[acyl-carrier protein] + acyl carrier protein + Carbon dioxide  (cytosol)
   Genes: SSG_RS17085 and SSG_RS17065

85. 3-oxoacyl-[acyl-carrier-protein] reductase (n-C10:0), EC 1.1.1.100
   3-Oxodecanoyl-[acyl-carrier protein] + proton + Nicotinamide adenine dinucleotide phosphate - reduced <=> (R)-3-Hydroxydecanoyl-[acyl-carrier protein] + Nicotinamide adenine dinucleotide phosphate  (cytosol)
   Genes: SSG_RS04255 or SSG_RS17080

86. 8-methyl-trans-non-2-enoyl-ACPNAD+ oxidoreductase (A-specific), EC 1.3.1.9
   8-methyl-trans-non-2-enoyl-ACP + proton + Nicotinamide adenine dinucleotide - reduced => 8-methyl-nonanoyl-ACP + Nicotinamide adenine dinucleotide  (cytosol)
   Genes: SSG_RS10370

87. 8-methyl-nonanoyl-ACPmalonyl-[acyl-carrier-protein] C-acyltransferase (decarboxylating), EC 2.3.1.41
   8-methyl-nonanoyl-ACP + proton + Malonyl-[acyl-carrier protein] => 10-methyl-3-oxo-undecanoyl-ACP + acyl carrier protein + Carbon dioxide  (cytosol)
   Genes: SSG_RS17065 and SSG_RS17085

88. 10-methyl-3-oxo-undecanoyl-ACPNADP+ oxidoreductase, EC 1.1.1.100
   10-methyl-3-oxo-undecanoyl-ACP + proton + Nicotinamide adenine dinucleotide phosphate - reduced <=> 10-methyl-3-hydroxy-undecanoyl-ACP + Nicotinamide adenine dinucleotide phosphate  (cytosol)
   Genes: SSG_RS04255 or SSG_RS17080

89. Fatty-Acid- Coenzyme A Ligase (Tetradecanoate), EC 6.2.1.3
   ATP + Coenzyme A + tetradecanoate (n-C14:0) => AMP + Diphosphate + Tetradecanoyl-CoA (n-C14:0CoA)  (cytosol)
   Genes: SSG_RS09890

90. C160 Fatty Acid Activation, EC 6.2.1.3
   ATP + Coenzyme A + Hexadecanoate (n-C16:0) => AMP + Palmitoyl-CoA (n-C16:0CoA) + Diphosphate  (cytosol)
   Genes: SSG_RS09890

91. Fatty-Acid- Coenzyme A Ligase (Hexadecenoate)
   ATP + Coenzyme A + Hexadecenoate (n-C16:1) <=> AMP + Hexadecenoyl-CoA (n-C16:1CoA) + Diphosphate  (cytosol)
   Genes: SSG_RS09890

92. C180 Fatty Acid Activation, EC 6.2.1.3
   ATP + Coenzyme A + octadecanoate (n-C18:0) => AMP + Diphosphate + Stearoyl-CoA (n-C18:0CoA)  (cytosol)
   Genes: SSG_RS09890

93. C181 Fatty Acid Activation, EC 6.2.1.3
   ATP + Coenzyme A + octadecenoate (n-C18:1) => AMP + Octadecenoyl-CoA (n-C18:1CoA) + Diphosphate  (cytosol)
   Genes: SSG_RS09890

94. fatty-acid--CoA ligase (ANTEISO15), EC 6.2.1.3
   ATP + Coenzyme A + Fatty acid (Anteiso-C15:0) <=> fa4coa,Anteiso-C15:0 CoA Anteisopentadecanoyl-CoA + AMP + Diphosphate  (cytosol)
   Genes: SSG_RS09890

95. fatty-acid--CoA ligase (ANTEISO17), EC 6.2.1.3
   ATP + Coenzyme A + Fatty acid (Anteiso-C17:0) <=> fa12coa,Anteiso-C17:0 CoA Anteisoheptadecanoyl-CoA + AMP + Diphosphate  (cytosol)
   Genes: SSG_RS09890

96. fatty-acid--CoA ligase (ISO14), EC 6.2.1.3
   ATP + Coenzyme A + Fatty acid (Iso-C14:0) <=> AMP + fa1coa,Iso-C14:0 CoA Isotetradecanoyl-CoA + Diphosphate  (cytosol)
   Genes: SSG_RS09890

97. fatty-acid--CoA ligase (ISO15), EC 6.2.1.3
   ATP + Coenzyme A + Fatty acid (Iso-C15:0) <=> AMP + fa3coa,Iso-C15:0 CoA Isopentadecanoyl-CoA + Diphosphate  (cytosol)
   Genes: SSG_RS09890

98. fatty-acid--CoA ligase (ISO16), EC 6.2.1.3
   ATP + Coenzyme A + Fatty acid (iso-C16:0) <=> AMP + fa6coa,Iso-C16:0 CoA Isohexadecanoyl-CoA + Diphosphate  (cytosol)
   Genes: SSG_RS09890

99. fatty-acid--CoA ligase (ISO17), EC 6.2.1.3
   ATP + Coenzyme A + Fatty acid (Iso-C17:0) <=> AMP + fa11coa, Iso-C17:0 CoA Isoheptadecanoyl-CoA + Diphosphate  (cytosol)
   Genes: SSG_RS09890

100. beta-ketoacyl-ACP synthase, EC 2.3.1.41
   Acetyl-ACP + proton + Malonyl-[acyl-carrier protein] => acyl carrier protein + Acetoacetyl-ACP + Carbon dioxide  (cytosol)
   Genes: SSG_RS17065 and SSG_RS17085

101. 3-oxoacyl-[acyl-carrier-protein] reductase (n-C4:0), EC 1.1.1.100
   Acetoacetyl-ACP + proton + Nicotinamide adenine dinucleotide phosphate - reduced <=> (3R)-3-Hydroxyacyl-[acyl-carrier protein] + Nicotinamide adenine dinucleotide phosphate  (cytosol)
   Genes: SSG_RS04255 or SSG_RS17080

Genes: SSG_RS04255, SSG_RS17080, SSG_RS17085, SSG_RS17065, SSG_RS10370, SSG_RS09890